5'-deoxyadenosine degradation II in Roseicyclus elongatus
Subsystem of Roseibacterium-elongatum (paromita98/RECONSTRUCTION-OF-GENOME-SCALE-METABOLIC-MODEL), a genome-scale metabolic model of Roseicyclus elongatus. It holds 3 reactions and 1 gene.

1. 5-Methylthio-5-deoxy-D-ribose-1-phosphate ketol-isomerase, EC 5.3.1.23
   methylthioribose-1-phosphate <-> methylthioribulose-1-phosphate  (cytosol)
   Genes: NZ_CP004372_1_3119109_3120197
   KEGG R04420; MetaNetX MNXR101759

2. S-methyl-5-thioribose-1-phosphate isomerase, EC 5.3.1.23
   5-Deoxyribose-1-phosphate <-> 5-deoxy-D-ribulose-1-phosphate-c0  (cytosol)
   Genes: NZ_CP004372_1_3119109_3120197

3. 5-deoxyribulose-1-phosphate aldolase, EC 4.1.2.62
   5-deoxy-D-ribulose-1-phosphate-c0 <-> Acetaldehyde + Glycerone-phosphate  (cytosol)